A KEGG organism pathway
Organism: Listeria monocytogenes La111 (serotype 1/2a) (Prokaryotes > Bacteria > Bacilli > Listeria)
Projected from a reference pathway through KEGG orthologs, so not all of it need apply to this organism.

Reactions:
- 3-Oxopropanoate => Acetyl-CoA. 3-Oxopropanoate + CoA + NAD+ <=> Acetyl-CoA + CO2 + NADH + H+ (R00705, EC 1.2.1.18, 1.2.1.27). Catalysed by malonate-semialdehyde dehydrogenase (acetylating) / methylmalonate-semialdehyde dehydrogenase: BN418_0434.
- 3-Oxopropanoate => Acetyl-CoA. 3-Oxopropanoate + CoA + NADP+ <=> Acetyl-CoA + CO2 + NADPH + H+ (R00706, EC 1.2.1.18). Catalysed by malonate-semialdehyde dehydrogenase (acetylating) / methylmalonate-semialdehyde dehydrogenase: BN418_0434.
- beta-Alanine => Pantothenate. ATP + (R)-Pantoate + beta-Alanine <=> AMP + Diphosphate + Pantothenate (R02473, EC 6.3.2.1). Catalysed by pantoate--beta-alanine ligase: BN418_2283.
- L-Aspartate => beta-Alanine. L-Aspartate <=> beta-Alanine + CO2 (R00489, EC 4.1.1.11, 4.1.1.15). Catalysed by aspartate 1-decarboxylase: BN418_2282; glutamate decarboxylase: BN418_2881, BN418_2790.

Compounds on the reference map, across all species:
Acetyl-CoA; L-Aspartate; Malonyl-CoA; beta-Alanine; Propanoyl-CoA; Uracil; L-Histidine; 3-Oxopropanoate; Spermidine; 4-Aminobutanoate; Malonate; Carnosine; 5,6-Dihydrouracil; 4-Aminobutyraldehyde; Spermine; Propynoate; Pantothenate; Propenoyl-CoA; 1,3-Diaminopropane; 3-Hydroxypropanoate; N-Acetyl-beta-alanine; beta-Alanyl-N(pi)-methyl-L-histidine; beta-Alanyl-CoA; 3-Ureidopropionate; D-4'-Phosphopantothenate; Quinolinate; beta-Alanyl-L-arginine; beta-Alanyl-L-lysine; 3-Aminopropanal; 3-Hydroxypropionyl-CoA; beta-Nitropropanoate; 3-Aminopropiononitrile

This pathway is beta-Alanine metabolism - Listeria monocytogenes La111 (serotype 1/2a).
KEGG pathway lmoe00410
Class: Metabolism > Metabolism of other amino acids

Related pathways:
- Fatty acid biosynthesis; Pyrimidine metabolism; Alanine, aspartate and glutamate metabolism; Arginine and proline metabolism; Cyanoamino acid metabolism; Propanoate metabolism; Pantothenate and CoA biosynthesis
